Transport, ABC system in an organism or community that the file does not name
Subsystem of SRR9205562.asm1 (Gibbons-Lab/2021_microbiome_course_data), a genome-scale metabolic model of an organism or community that the file does not name. It holds 7 reactions and 6 genes.
The model file names no subsystems; reactions are grouped by the subsystem or pathway that their identifiers have in BiGG, VMH, KEGG or MetaCyc, so a group may be only a fragment of its pathway.

1. GABA transport via ABC system  periplasm (4ABUTabcpp)
   4-Aminobutanoate [periplasm] + ATP [cytosol] + H2O [cytosol] => 4-Aminobutanoate [cytosol] + ADP [cytosol] + H+ [cytosol] + Phosphate [cytosol]
   Genes: k141_87_11

2. L Alaninylglutamate  LalaLglu  transport via ABC system  periplasm (ALAGLUabcpp)
   L-alanine-L-glutamate [periplasm] + ATP [cytosol] + H2O [cytosol] => L-alanine-L-glutamate [cytosol] + ADP [cytosol] + H+ [cytosol] + Phosphate [cytosol]
   Genes: k141_58_21

3. Carnosine transport via ABC system  periplasm (CARNabcpp)
   ATP [cytosol] + L-Carnosine [periplasm] + H2O [cytosol] => ADP [cytosol] + L-Carnosine [cytosol] + H+ [cytosol] + Phosphate [cytosol]
   Genes: k141_58_21

4. Phenylacetaldehyde transport via ABC system  periplasm (PACALtabcpp)
   ATP [cytosol] + H2O [cytosol] + Phenylacetaldehyde [periplasm] => ADP [cytosol] + H+ [cytosol] + Phenylacetaldehyde [cytosol] + Phosphate [cytosol]
   Genes: k141_93_45

5. Phenyl ethylamine transport via ABC system  periplasm (PEAtabcpp)
   ATP [cytosol] + H2O [cytosol] + Phenethylamine [periplasm] => ADP [cytosol] + H+ [cytosol] + Phenethylamine [cytosol] + Phosphate [cytosol]
   Genes: k141_93_45

6. Siroheme transport via ABC system  periplasm to cytosol (SHEME2abcpp)
   ATP [cytosol] + H2O [cytosol] + Siroheme [periplasm] => ADP [cytosol] + H+ [cytosol] + Phosphate [cytosol] + Siroheme [cytosol]
   Genes: k141_110_319 and k141_74_234

7. Urea transport via ABC system (periplasm) (UREAabcpp)
   ATP [cytosol] + H2O [cytosol] + Urea [periplasm] => ADP [cytosol] + H+ [cytosol] + Phosphate [cytosol] + Urea [cytosol]
   Genes: k141_35_136

Genes: k141_87_11, k141_58_21, k141_93_45, k141_110_319, k141_74_234, k141_35_136